Pentose and glucuronate interconversions in Bacteroides xylanolyticus DSM 3808
Subsystem of AGORA2 Bacteroides xylanolyticus DSM 3808, a genome-scale metabolic model of Bacteroides xylanolyticus DSM 3808, version 2.01. It holds 11 reactions and 12 genes.

1. L-arabinitol:NADP oxidoreductase (ABTOXy), EC 1.1.1.21
   L-arabinitol + NADP+ <-> L-arabinose + H+ + NADPH  (cytosol)
   Genes: BXY41_RS18480
   MetaNetX MNXR757

2. L-arabinose isomerase (ARAI), EC 5.3.1.4
   L-arabinose <-> L-Ribulose  (cytosol)
   Genes: BXY41_RS21090
   MetaNetX MNXR5440

3. glucuronate isomerase (D-glucuronate) (GUI1), EC 5.3.1.12
   D-glucuronate <-> D-Fructuronate  (cytosol)
   Genes: BXY41_RS06060
   MetaNetX MNXR2849

4. Mannonate oxidoreductase (MANAO), EC 1.1.1.57
   D-Mannonate + NAD+ <-> D-Fructuronate + H+ + NADH  (cytosol)
   Genes: BXY41_RS22445
   MetaNetX MNXR3421

5. glucuronate isomerase (D-galacturonate) (GUI2), EC 5.3.1.12
   D-Galacturonate <-> D-Tagaturonate  (cytosol)
   Genes: BXY41_RS06060
   MetaNetX MNXR84894

6. tagaturonate reductase (TAGURr), EC 1.1.1.58
   D-Altronate + NAD+ <-> H+ + NADH + D-Tagaturonate  (cytosol)
   Genes: BXY41_RS11570
   MetaNetX MNXR4977

7. D-mannonate hydrolyase (MNNH), EC 4.2.1.8
   D-Mannonate -> 2-Dehydro-3-deoxy-D-gluconate + H2O  (cytosol)
   Genes: BXY41_RS09650 or BXY41_RS22450
   MetaNetX MNXR3617

8. 2-dehydro-3-deoxygluconokinase (DDGLK), EC 2.7.1.178, 2.7.1.45
   2-Dehydro-3-deoxy-D-gluconate + ATP -> 2-Dehydro-3-deoxy-D-gluconate 6-phosphate + ADP + H+  (cytosol)
   Genes: BXY41_RS06085 or BXY41_RS06080

9. L-ribulose-phosphate 4-epimerase (RBP4E), EC 5.1.3.4
   L-Ribulose 5-phosphate <-> D-xylulose 5-phosphate(2-)  (cytosol)
   Genes: BXY41_RS21080
   MetaNetX MNXR4588

10. Rhamnulokinase (RMK2), EC 2.7.1.5
   ATP + L-xylulose <-> ADP + H+ + L-Xylulose 1-phosphate  (cytosol)
   Genes: BXY41_RS09215
   MetaNetX MNXR73818

11. xylose isomerase (XYLI1), EC 5.3.1.5
   aldehydo-D-xylose <-> D-xylulose  (cytosol)
   Genes: BXY41_RS00045
   MetaNetX MNXR93714